One subsystem of AUG15_reduced_model_CF_ZeLa_P8_Bio145 (LewisLabUCSD/iCHO3K), a genome-scale metabolic model of an organism or community that the file does not name: 6 reactions and 13 genes.

- udp-n-acetyl-d-glucosamine + galactosyl glucosyl ceramide → H+ + udp c9h11n2o12p2 + n-acetyl-beta-d-glucosaminyl-(1->3)-beta-d-galactosyl-(1->4)-beta-d-glucosylceramide in the Golgi apparatus. UDP-GlcNAc:betaGal beta-1,3-N-acetylglucosaminyltransferase 5, encoded by B3gnt5.
- udpgalactose + n-acetyl-beta-d-glucosaminyl-(1->3)-beta-d-galactosyl-(1->4)-beta-d-glucosylceramide → H+ + udp c9h11n2o12p2 + lactoneotetraosylceramide in the Golgi apparatus. UDP-GlcNAc:betaGal beta-1,3-N-acetylglucosaminyltransferase 3, Golgi apparatus, encoded by B4galt1 or B4galt2 or B4galt3 or B4galt4 or B3gnt3.
- lactoneotetraosylceramide + udp-n-acetyl-d-glucosamine → H+ + udp c9h11n2o12p2 + nlc5cer in the Golgi apparatus. UDP-GlcNAc:betaGal beta-1,3-N-acetylglucosaminyltransferase 1, encoded by B3gnt2 or B3gnt4 or B3gnt3.
- udpgalactose + nlc5cer → H+ + udp c9h11n2o12p2 + nLc6Cer in the Golgi apparatus. UDP-GlcNAc:betaGal beta-1,3-N-acetylglucosaminyltransferase 3, Golgi apparatus, encoded by B4galt1 or B4galt3 or B4galt4 or B3gnt3.
- nLc6Cer + gdp-l-fucose → H+ + vi2fuc-nlc6 + gdp c10h12n5o11p2 in the Golgi apparatus. Galactoside 2-alpha-L-fucosyltransferase 1, encoded by Fut1 or Fut2 or Fut10 or Fut11.
- udpgalactose + vi2fuc-nlc6 → H+ + udp c9h11n2o12p2 + (gal)4 (glc)1 (glcnac)2 (lfuc)1 (cer)1 (14) in the Golgi apparatus. ABO blood group (transferase A, alpha 1-3-N-acetylgalactosaminyltransferase; transferase B, alpha 1-3-galactosyltransferase), encoded by Abo.

Genes: Abo, B3gnt2, B3gnt4, B3gnt3, B4galt1, B4galt2, B4galt3, B4galt4, B3gnt5, Fut1, Fut2, Fut10, Fut11

Subsystem: BLOOD GROUP SYNTHESIS